iPAE1146 (sybirg/S12_gem): Glycolysis / Gluconeogenesis
Organism: Pseudomonas aeruginosa PAO1
18 reactions and 19 genes.

reaction | equation | compartment | EC | gene rule | PMID
L-Lactate dehydrogenase (ubiquinone) | Ubiquinone-8 + L-Lactate -> Ubiquinol-8 + Pyruvate | cytoplasm | 1.1.2.3 | lldD [PA4771] or lldA [PA2382] | -
L-Lactate dehydrogenase (ubiquinone) | Ubiquinone-9 + L-Lactate -> Ubiquinol-9 + Pyruvate | cytoplasm | - | lldD [PA4771] or lldA [PA2382] | -
alcohol dehydrogenase (ethanol, ubq8) | Ubiquinol-8 + Acetaldehyde -> Q + Ethanol | cytoplasm | - | adhA [PA5427] or (exaA [PA1982] and exaB [PA1983]) | -
fructose-bisphosphate aldolase | D-fructose-1,6-bisphosphate <-> Glycerone-phosphate + Glyceraldehyde3-phosphate | cytoplasm | 4.1.2.13 | fda [PA0555] | -
triose-phosphate isomerase | Glyceraldehyde3-phosphate <-> Glycerone-phosphate | cytoplasm | 5.3.1.1 | tpiA [PA4748] | -
glyceraldehyde-3-phosphate dehydrogenase (NADP) | H2O + NADP + Glyceraldehyde3-phosphate -> 2 H+ + NADPH + 3-Phosphoglycerate | cytoplasm | 1.2.1.13, 1.2.1.59 | PA2323 or PA3001 | -
phosphoglycerate kinase | H+ + 3-Phosphoglycerate + ATP <-> 1,3-Bisphospho-D-glycerate + ADP | cytoplasm | 2.7.2.3 | pgk [PA0552] | -
glyceraldehyde-3-phosphate dehydrogenase (NAD) | NAD + Phosphate + Glyceraldehyde3-phosphate <-> NADH + 1,3-Bisphospho-D-glycerate | cytoplasm | 1.2.1.12, 1.2.1.13, 1.2.1.59 | gapA [PA3195] | -
phosphoglycerate mutase | 2-Phospho-D-glycerate <-> 3-Phosphoglycerate | cytoplasm | 5.4.2.1, 5.4.2.4 | pgm [PA5131] | -
fructokinase | ATP + D-Fructose <-> ADP + D-fructose-6-phosphate | cytoplasm | 2.7.1.1, 2.7.1.4 | mtlZ [PA2344] | -
Glucose-6-phosphate isomerase | beta-D-Glucose 6-phosphate <-> D-fructose-6-phosphate | cytoplasm | 5.3.1.9 | pgi [PA4732] | -
glucose-6-phosphate isomerase | D-glucose-6-phosphate <-> D-fructose-6-phosphate | cytoplasm | 5.3.1.9 | pgi [PA4732] | -
Glucokinase | ATP + D-Glucose -> ADP + beta-D-Glucose 6-phosphate | cytoplasm | 2.7.1.1, 2.7.1.2 | glk [PA3193] | -
hexokinase (D-glucose:ATP) | ATP + D-Glucose -> D-glucose-6-phosphate + ADP | cytoplasm | 2.7.1.1, 2.7.1.2 | glk [PA3193] | -
phosphoglucomutase | Glucose-1-phosphate <-> D-glucose-6-phosphate | cytoplasm | 5.4.2.2, 5.4.2.5 | algC [PA5322] | -
enolase | 2-Phospho-D-glycerate <-> H2O + Phosphoenolpyruvate | cytoplasm | 4.2.1.11 | eno [PA3635] | -
fructose-bisphosphatase | H2O + D-fructose-1,6-bisphosphate -> H+ + Phosphate + D-fructose-6-phosphate | cytoplasm | 3.1.3.11 | fbp [PA5110] | -
phosphoenolpyruvate carboxykinase | H+ + Oxaloacetate + ATP -> CO2 + ADP + Phosphoenolpyruvate | cytoplasm | 4.1.1.49 | pckA [PA5192] | -